One subsystem of filtered-Reactions.tbl (DriesClose/Validation-PaRMMoSaHN), a genome-scale metabolic model of an organism or community that the file does not name: 22 reactions and 6 genes.

1. acetyl-CoA:oxaloacetate C-acetyltransferase (thioester-hydrolysing), EC 2.3.3.3, 2.3.3.16, 2.3.3.1, 4.1.3.7
   H2O + Acetyl-CoA + Oxaloacetate → H+ + CoA + Citrate  (cytosol)
   Genes: BPNJPA_09110

2. citrate hydroxymutase, EC 4.2.1.3, 4.2.1.4
   Citrate ⇌ Isocitrate  (cytosol)
   Genes: BPNJPA_03405 or BPNJPA_05040

3. Isocitrate:NADP+ oxidoreductase (decarboxylating), EC 1.1.1.42
   NADP + Isocitrate → CO2 + 2-Oxoglutarate + NADPH  (cytosol)
   Genes: BPNJPA_09100

4. 2-oxoglutarate synthase, EC 1.2.7.3, 1.2.7.9
   CO2 + H+ + Succinyl-CoA + 2 Reducedferredoxin ⇌ 2-Oxoglutarate + CoA + 2 Oxidizedferredoxin  (cytosol)

5. Isocitrate:NADP+ oxidoreductase (decarboxylating), EC 1.1.1.42
   NADP + Isocitrate ⇌ H+ + NADPH + Oxalosuccinate  (cytosol)
   Genes: BPNJPA_09100

6. oxalosuccinate carboxy-lyase (2-oxoglutarate-forming), EC 1.1.1.42
   H+ + Oxalosuccinate → CO2 + 2-Oxoglutarate  (cytosol)
   Genes: BPNJPA_09100

7. Isocitrate:NADP+ oxidoreductase, EC 1.1.1.42
   NADP + D-threo-Isocitric acid ⇌ H+ + NADPH + Oxalosuccinate  (cytosol)
   Genes: BPNJPA_09100

8. Isocitrate:NADP+ oxidoreductase, EC 1.1.1.42
   NADP + D-erythro-Isocitric acid ⇌ H+ + NADPH + Oxalosuccinate  (cytosol)
   Genes: BPNJPA_09100

9. isocitrate hydro-lyase (cis-aconitate-forming), EC 4.2.1.3, 4.2.1.4
   Isocitrate ⇌ H2O + cis-Aconitate  (cytosol)
   Genes: BPNJPA_03405 or BPNJPA_05040

10. citrate hydro-lyase (cis-aconitate-forming), EC 4.2.1.3, 4.2.1.4
   Citrate ⇌ H2O + cis-Aconitate  (cytosol)
   Genes: BPNJPA_03405 or BPNJPA_05040

11. isocitrate hydro-lyase (cis-aconitate-forming), EC 4.2.1.3, 4.2.1.4
   D-threo-Isocitric acid ⇌ H2O + cis-Aconitate  (cytosol)
   Genes: BPNJPA_03405 or BPNJPA_05040

12. isocitrate hydro-lyase (cis-aconitate-forming), EC 4.2.1.3, 4.2.1.4
   D-erythro-Isocitric acid ⇌ H2O + cis-Aconitate  (cytosol)
   Genes: BPNJPA_03405 or BPNJPA_05040

13. citrate hydroxymutase, EC 4.2.1.3, 4.2.1.4
   Citrate ⇌ D-threo-Isocitric acid  (cytosol)
   Genes: BPNJPA_03405 or BPNJPA_05040

14. Isocitrate:NADP+ oxidoreductase (decarboxylating), EC 1.1.1.42
   NADP + D-threo-Isocitric acid → CO2 + 2-Oxoglutarate + NADPH  (cytosol)
   Genes: BPNJPA_09100

15. citrate hydroxymutase, EC 4.2.1.3, 4.2.1.4
   Citrate ⇌ D-erythro-Isocitric acid  (cytosol)
   Genes: BPNJPA_03405 or BPNJPA_05040

16. Isocitrate:NADP+ oxidoreductase (decarboxylating), EC 1.1.1.42
   NADP + D-erythro-Isocitric acid → CO2 + 2-Oxoglutarate + NADPH  (cytosol)
   Genes: BPNJPA_09100

17. fumarate reductase, EC 1.3.5.1
   Fumarate + Menaquinol 8 → Succinate + Menaquinone 8  (cytosol)
   Genes: BPNJPA_15105 or BPNJPA_15110

18. fumarate reductase complex (i.e. FRD, involved in anaerobic respiration, repressed in aerobic respiration), EC 1.3.5.1
   Succinate + Ubiquinone-8 → Fumarate + Ubiquinol-8  (cytosol)
   Genes: BPNJPA_15105 or BPNJPA_15110

19. fumarate reductase, EC 1.3.5.1
   Fumarate + 2-Demethylmenaquinol 8 → Succinate + 2-Demethylmenaquinone 8  (cytosol)
   Genes: BPNJPA_15105 or BPNJPA_15110

20. Succinic dehydrogenase, EC 1.3.5.1
   Succinate + Ubiquinone-6 → Fumarate + Ubiquinol-6  (cytosol)
   Genes: BPNJPA_15105 or BPNJPA_15110

21. succinate dehydrogenase (menaquinol 7:0 proton), EC 1.3.5.1
   Fumarate [cytosol] + mql7 [extracellular space] ⇌ Succinate [cytosol] + Menaquinone 7 [extracellular space]
   Genes: BPNJPA_15105 or BPNJPA_15110

22. succinate dehydrogenase (methylmenaquinol 7: 0proton), EC 1.3.5.1
   Fumarate [cytosol] + methymenaquinol 7 [extracellular space] → Succinate [cytosol] + methylmenaquinone 7 [extracellular space]
   Genes: BPNJPA_15105 or BPNJPA_15110

Subsystem: TCA cycle VII (acetate-producers)